AGORA2 Escherichia coli 95 0083: Tyrosine metabolism
Organism: Escherichia coli 95 0083
8 reactions and 15 genes.

reaction | equation | compartment | EC | gene rule | PMID
3, 4-Dihydroxyphenylethyleneglycol:NAD+ Oxidoreductase | 3,4-Dihydroxymandelaldehyde + H+ + NADH <-> 3,4-Dihydroxyphenylethyleneglycol + NAD+ | cytosol | 1.1.1.1 | EC950083_RS04555 or EC950083_RS21630 or EC950083_RS00690 or EC950083_RS10670 or EC950083_RS16105 or EC950083_RS14975 | -
Gentisate:oxygen 1,2-oxidoreductase (decyclizing) | 2,5-dihydroxybenzoate + O2 <-> H+ + Maleylpyruvate | cytosol | - | WP_000131688.1 or EC950083_RS11575 | -
3-Maleylpyruvate cis-trans-isomerase | Maleylpyruvate <-> 3-Fumarylpyruvate | cytosol | - | WP_000861334.1 | -
Arogenate dehydrogenase (NAD+) | L-Arogenate + NAD+ <-> CO2 + NADH + L-tyrosine | cytosol | 1.3.1.43 | 1051346.3.3215_10_23.peg | -
2-iminoacetate synthase | S-Adenosyl-L-methionine + NADPH + L-tyrosine <-> 5-Deoxyadenosine + H+ + Iminoglycine + L-methionine + NADP+ + p-Cresol | cytosol | - | 1051346.3.4708.peg | -
Tyrosine Transaminase | 2-Oxoglutarate + L-tyrosine <-> 3-(4-hydroxyphenyl)pyruvate + L-glutamate | cytosol | 2.6.1.1, 2.6.1.5, 2.6.1.57, 2.6.1.9 | 1051346.3.1066_21.peg or 1051346.3.2541_20.peg or 1051346.3.4780_16.peg | -
prephenate dehydrogenase | NAD+ + Prephenate -> 3-(4-hydroxyphenyl)pyruvate + CO2 + NADH | cytosol | 1.3.1.12 | 1051346.3.3215_10_23.peg | -
PrephenateNADP+ oxidoreductase(decarboxylating) | NADP+ + Prephenate -> 3-(4-hydroxyphenyl)pyruvate + CO2 + NADPH | cytosol | 1.3.1.13 | EC950083_RS09215 | -

Genes: 1051346.3.4708.peg, EC950083_RS04555, EC950083_RS21630, EC950083_RS00690, EC950083_RS10670, EC950083_RS16105, EC950083_RS14975, WP_000131688.1, EC950083_RS11575, 1051346.3.3215_10_23.peg, WP_000861334.1, EC950083_RS09215, 1051346.3.1066_21.peg, 1051346.3.2541_20.peg, 1051346.3.4780_16.peg